De Novo Triacylglycerol Biosynthesis TG(14:1(9Z)/22:6(4Z,7Z,10Z,13Z,16Z,19Z)/22:6(4Z,7Z,10Z,13Z,16Z,19Z)) (SMP0064738, PW065748)

Organism: Mus musculus
Category: Metabolic
Propagated by homology from PW022054

Summary:
A triglyceride (TG, triacylglycerol, TAG, or triacylglyceride) is an ester derived from glycerol and three fatty acids. Triglycerides are the main constituents of body fat in humans and other animals, as well as vegetable fat. They are also present in the blood to enable the bidirectional transference of adipose fat and blood glucose from the liver, and are a major component of human skin oils (Wikipedia). De novo biosynthesis of triglycerides is also known as the phosphatidic acid pathway, and it is mainly associated with the liver and adipose tissue. All membrane-localized enzymes are coloured dark green in the image. First, dihydroxyacetone phosphate (or glycerone phosphate) from glycolysis is used by the cytosolic enzyme glycerol-3-phosphate dehydrogenase [NAD(+)] to synthesize sn-glycerol 3-phosphate. Second, the mitochondrial outer membrane enzyme glycerol-3-phosphate acyltransferase esterifies an acyl-group to the sn-1 position of sn-glycerol 3-phosphate to form 1-acyl-sn-glycerol 3-phosphate (lysophosphatidic acid or LPA). The next three steps are localized to the endoplasmic reticulum membrane. The enzyme 1-acyl-sn-glycerol-3-phosphate acyltransferase converts LPA into phosphatidic acid (1,2-diacyl-sn-glycerol 3-phosphate) by esterifying an acyl-group to the sn-2 position of the glycerol backbone. Next, magnesium-dependent phosphatidate phosphatase catalyzes the conversion of phosphatidic acid into diacylglycerol. Last, the enzyme diacylglycerol O-acyltransferase synthesizes triacylglycerol from diacylglycerol and a fatty acyl-CoA.

Proteins:
Diacylglycerol O-acyltransferase 1 (Dgat1, Q9Z2A7); Glycerol-3-phosphate acyltransferase 1, mitochondrial (Gpam, Q61586); Phosphatidate phosphatase LPIN1 (Lpin1, Q91ZP3); 1-acyl-sn-glycerol-3-phosphate acyltransferase beta (Agpat2, Q8K3K7); Glycerol-3-phosphate dehydrogenase [NAD(+)], cytoplasmic (Gpd1, P13707)

Metabolites:
Coenzyme A; DG(14:1(9Z)/22:6(4Z,7Z,10Z,13Z,16Z,19Z)/0:0); Dihydroxyacetone phosphate; Docosahexaenoyl-CoA; Glycerol 3-phosphate; Hydrogen Ion; LPA(14:1(9Z)/0:0); Myristoleoyl-CoA; NAD; NADH; PA(14:1(9Z)/22:6(4Z,7Z,10Z,13Z,16Z,19Z)); Phosphate; TG(14:1(9Z)/22:6(4Z,7Z,10Z,13Z,16Z,19Z)/22:6(4Z,7Z,10Z,13Z,16Z,19Z)); Water

Reactions and transport:
1. NADH + Dihydroxyacetone phosphate + Hydrogen Ion => NAD + Glycerol 3-phosphate; catalyst: Glycerol-3-phosphate dehydrogenase [NAD(+)], cytoplasmic (Gpd1)
2. Myristoleoyl-CoA + Glycerol 3-phosphate => Coenzyme A + LPA(14:1(9Z)/0:0); catalyst: Glycerol-3-phosphate acyltransferase 1, mitochondrial (Gpam)
3. Transport: LPA(14:1(9Z)/0:0) [Mitochondrial Outer Membrane] => LPA(14:1(9Z)/0:0) [Endoplasmic Reticulum Membrane]
4. Docosahexaenoyl-CoA + LPA(14:1(9Z)/0:0) => Coenzyme A + PA(14:1(9Z)/22:6(4Z,7Z,10Z,13Z,16Z,19Z)); catalyst: 1-acyl-sn-glycerol-3-phosphate acyltransferase beta (Agpat2)
5. Water + PA(14:1(9Z)/22:6(4Z,7Z,10Z,13Z,16Z,19Z)) => DG(14:1(9Z)/22:6(4Z,7Z,10Z,13Z,16Z,19Z)/0:0) + Phosphate; catalyst: Phosphatidate phosphatase LPIN1 (Lpin1)
6. Docosahexaenoyl-CoA + DG(14:1(9Z)/22:6(4Z,7Z,10Z,13Z,16Z,19Z)/0:0) => Coenzyme A + TG(14:1(9Z)/22:6(4Z,7Z,10Z,13Z,16Z,19Z)/22:6(4Z,7Z,10Z,13Z,16Z,19Z)); catalyst: Diacylglycerol O-acyltransferase 1 (Dgat1)

Linked pathways:
Glycolysis via Dihydroxyacetone phosphate

References:
PMID 8944226